Carbon fixation in photosynthetic organisms in Rothia dentocariosa (strain ATCC 17931 / CDC X599 / XDIA)
Subsystem of Path2Models BMID000000140642, a genome-scale metabolic model of Rothia dentocariosa (strain ATCC 17931 / CDC X599 / XDIA). It holds 18 reactions and 25 genes.
The model assigns no subsystems; reactions are grouped by the KEGG pathway of their KEGG reaction, so a group may be only a fragment of its pathway. Arrows are two-way because the pipeline did not curate directions.

- D-fructofuranose 1,6-bisphosphate(4-) ⇌ D-glyceraldehyde 3-phosphate + glycerone phosphate in the intracellular. D-fructose-1,6-bisphosphate D-glyceraldehyde-3-phosphate-lyase (glycerone-phosphate-forming) (EC 4.1.2.13), encoded by fbaA or MetaCyc_GHPW_813_MONOMER.
- H(+) + NADH(2-) + 3-phosphonato-D-glyceroyl phosphate(4-) ⇌ D-glyceraldehyde 3-phosphate + NAD(+) + phosphate in the intracellular. D-glyceraldehyde-3-phosphate:NAD+ oxidoreductase (phosphorylating) (EC 1.2.1.12, 1.2.1.13, 1.2.1.59), encoded by HMPREF0733_RS03880 or gap or MetaCyc_GHPW_837_MONOMER or MetaCyc_GHPW_1923_MONOMER.
- glycerone phosphate ⇌ D-glyceraldehyde 3-phosphate in the intracellular. D-glyceraldehyde-3-phosphate aldose-ketose-isomerase (EC 5.3.1.1), encoded by tpiA or MetaCyc_GHPW_1926_MONOMER.
- sedoheptulose 7-phosphate(2-) + D-glyceraldehyde 3-phosphate ⇌ D-xylulose 5-phosphate(2-) + D-ribose 5-phosphate in the intracellular. Sedoheptulose-7-phosphate:D-glyceraldehyde-3-phosphate glycolaldehyde transferase (EC 2.2.1.1), encoded by tkt or MetaCyc_GHPW_1939_MONOMER.
- D-ribulose 5-phosphate(2-) ⇌ D-ribose 5-phosphate in the intracellular. D-ribose-5-phosphate aldose-ketose-isomerase (EC 5.3.1.20, 5.3.1.6), encoded by HMPREF0733_RS10065 or MetaCyc_GHPW_2157_MONOMER.
- D-xylulose 5-phosphate(2-) ⇌ D-ribulose 5-phosphate(2-) in the intracellular. D-Ribulose-5-phosphate 3-epimerase (EC 5.1.3.1), encoded by rpe or MetaCyc_GHPW_2232_MONOMER.
- D-xylulose 5-phosphate(2-) + D-erythrose 4-phosphate(2-) ⇌ D-glyceraldehyde 3-phosphate + beta-D-fructofuranose 6-phosphate(2-) in the intracellular. D-Fructose 6-phosphate:D-glyceraldehyde-3-phosphate glycolaldehyde transferase (EC 2.2.1.1), encoded by tkt or MetaCyc_GHPW_1939_MONOMER.
- H(+) + 3-phosphonato-D-glyceroyl phosphate(4-) + NADPH ⇌ NADP(+) + D-glyceraldehyde 3-phosphate + phosphate in the intracellular. D-glyceraldehyde-3-phosphate:NADP+ oxidoreductase (phosphorylating) (EC 1.2.1.13, 1.2.1.59), encoded by HMPREF0733_RS03880 or gap.
- CO(2) + pyruvate + NADPH ⇌ NADP(+) + (S)-malate in the intracellular. (S)-Malate:NADP+ oxidoreductase(oxaloacetate-decarboxylating) (EC 1.1.1.38, 1.1.1.39, 1.1.1.40, 4.1.1.3), encoded by MetaCyc_GHPW_1970_MONOMER or MetaCyc_GHPW_2271_MONOMER.
- NAD(+) + (S)-malate ⇌ NADH(2-) + CO(2) + pyruvate in the intracellular. (S)-malate:NAD+ oxidoreductase (decarboxylating) (EC 1.1.1.38, 1.1.1.39, 1.1.1.40, 4.1.1.3), no gene assigned.
- CO(2) + ADP + phosphoenolpyruvate ⇌ ATP + oxaloacetate in the intracellular. ATP:oxaloacetate carboxy-lyase (transphosphorylating;phosphoenolpyruvate-forming) (EC 4.1.1.49), encoded by HMPREF0733_RS05880.
- H(+) + oxaloacetate + phosphate ⇌ CO(2) + H2O + phosphoenolpyruvate in the intracellular. phosphate:oxaloacetate carboxy-lyase (adding phosphate;phosphoenolpyruvate-forming) (EC 4.1.1.31), encoded by HMPREF0733_RS05880.
- oxaloacetate + L-glutamate ⇌ 2-oxoglutarate + L-aspartate(1-) in the intracellular. L-Aspartate:2-oxoglutarate aminotransferase (EC 2.6.1.1), encoded by HMPREF0733_RS00960 or MetaCyc_GHPW_207_MONOMER or MetaCyc_GHPW_354_MONOMER.
- pyruvate + L-glutamate ⇌ 2-oxoglutarate + L-alanine zwitterion in the intracellular. L-Alanine:2-oxoglutarate aminotransferase (EC 2.6.1.2), encoded by HMPREF0733_RS00960.
- H(+) + NADH(2-) + oxaloacetate ⇌ NAD(+) + (S)-malate in the intracellular. (S)-malate:NAD+ oxidoreductase (EC 1.1.1.299, 1.1.1.37, 1.1.1.38), encoded by MetaCyc_GHPW_1970_MONOMER.
- H2O + D-fructofuranose 1,6-bisphosphate(4-) ⇌ beta-D-fructofuranose 6-phosphate(2-) + phosphate in the intracellular. D-Fructose-1,6-bisphosphate 1-phosphohydrolase (EC 3.1.3.11), encoded by glpX or HMPREF0733_RS01660 or MetaCyc_GHPW_1429_MONOMER.
- D-erythrose 4-phosphate(2-) + glycerone phosphate ⇌ sedoheptulose 1,7-bisphosphate(4-) in the intracellular. Sedoheptulose 1,7-bisphosphate D-glyceraldehyde-3-phosphate-lyase (EC 4.1.2.-, 4.1.2.13), encoded by fbaA.
- 3-phosphonato-D-glyceroyl phosphate(4-) + ADP ⇌ 3-phospho-D-glycerate + ATP in the intracellular. ATP:3-phospho-D-glycerate 1-phosphotransferase (EC 2.7.2.3), encoded by HMPREF0733_RS08940 or MetaCyc_GHPW_1924_MONOMER.

Genes: fbaA, MetaCyc_GHPW_813_MONOMER, HMPREF0733_RS03880, gap, MetaCyc_GHPW_837_MONOMER, MetaCyc_GHPW_1923_MONOMER, tpiA, MetaCyc_GHPW_1926_MONOMER, glpX, HMPREF0733_RS01660, MetaCyc_GHPW_1429_MONOMER, HMPREF0733_RS08940, MetaCyc_GHPW_1924_MONOMER, tkt, MetaCyc_GHPW_1939_MONOMER, HMPREF0733_RS10065, MetaCyc_GHPW_2157_MONOMER, rpe, MetaCyc_GHPW_2232_MONOMER, HMPREF0733_RS00960, HMPREF0733_RS05880, MetaCyc_GHPW_207_MONOMER, MetaCyc_GHPW_354_MONOMER, MetaCyc_GHPW_1970_MONOMER, MetaCyc_GHPW_2271_MONOMER